Histidine metabolism in Homo sapiens
Subsystem of Generic genome-scale metabolic model of Homo sapiens (QuantitativeBiology/ai-hackathon-humangem), a genome-scale metabolic model of Homo sapiens. It holds 20 reactions and 43 genes.

1. N-alpha-acetyltransferase 10, NatA catalytic subunit (acetylcarnosine), EC 2.3.1.255
   acetylcarnosine + CoA + H+ <=> acetyl-CoA + carnosine  (cytosol)
   Genes: NAA10
   Evidence: PMID 9916263, 11390029, 1127438

2. very-long-chain 3-oxoacyl-CoA synthase (acetyl-CoA), EC 2.3.1.199
   acetyl-CoA + S-[2-carboxy-1-(1H-imidazol-4-yl)ethyl]-L-cysteine => CoA + H+ + N-acetyl-S-[2-carboxy-1-(1H-imidazol-4-yl)ethyl]-L-cysteine  (cytosol)
   Genes: ELOVL1 or ELOVL3 or ELOVL7 or ELOVL2
   Evidence: PMID 8898873, 11669511

3. N-acetyl-S-[2-carboxy-1-(1H-imidazol-4-yl)ethyl]-L-cysteine hydrolysis, EC 3.5.1.-
   H2O + N-acetyl-S-[2-carboxy-1-(1H-imidazol-4-yl)ethyl]-L-cysteine <=> acetate + S-[2-carboxy-1-(1H-imidazol-4-yl)ethyl]-L-cysteine  (cytosol)
   Genes: SIRT2 or SIRT6 or SIRT1 or SIRT5 or OARD1 or ACY3 or MACROD1 or NAAA or SIRT3 or NTAN1 or MACROD2 or SIRT7
   Evidence: PMID 11669511, 8898873

4. S-[2-carboxy-1-(1H-imidazol-4-yl)ethyl]glutathione hydrolysis, EC 3.5.1.-
   2 H2O + S-[2-carboxy-1-(1H-imidazol-4-yl)ethyl]glutathione <=> glutamate + glycine + S-[2-carboxy-1-(1H-imidazol-4-yl)ethyl]-L-cysteine  (cytosol)
   Genes: SIRT6 or SIRT1 or SIRT5 or OARD1 or ACY3 or MACROD1 or SIRT3 or NTAQ1 or NTAN1 or SIRT7

5. 5-Formiminotetrahydrofolate:L-glutamate N-formiminotransferase, EC 2.1.2.5
   5-formiminotetrahydrofolate + glutamate <=> H+ + N-formimino-L-glutamate + THF  (cytosol)
   Genes: FTCD
   Evidence: PMID 10773664, 13672973, 14697341, 15272307, 7050870, 9677387

6. S-[2-carboxy-1-(1H-imidazol-4-yl)ethyl]-L-cysteine hydrolysis, EC 3.5.1.-
   H2O + S-[2-carboxy-1-(1H-imidazol-4-yl)ethyl]-L-cysteine => NH4+ + S-[2-carboxy-1-(1H-imidazol-4-yl)ethyl]-3-thiolactate  (cytosol)
   Genes: SIRT2 or SIRT6 or SIRT1 or SIRT5 or OARD1 or ACY3 or NTAQ1 or NTAN1 or SIRT7
   Evidence: PMID 11669511

7. Imidazole acetaldehyde:NAD+ oxidoreductase, EC 1.2.1.4, 1.2.1.5
   H2O + imidazole-4-acetaldehyde + NAD+ => 2 H+ + imidazole-4-acetate + NADH  (mitochondria)
   Genes: ALDH2 or ALDH1B1 or ALDH7A1

8. L-histidine carboxy-lyase (histamine-forming), EC 4.1.1.22, 4.1.1.28
   H+ + histidine => CO2 + histamine  (cytosol)
   Genes: HDC
   Evidence: PMID 11513473, 6778871

9. S-Adenosyl-L-methionine:histamine N-tele-methyltransferase, EC 2.1.1.8
   histamine + SAM => H+ + N-methylhistamine + SAH  (cytosol)
   Genes: HNMT

10. N-methylhistamine:oxygen oxidoreductase (deaminating), EC 1.4.3.4
   H2O + N-methylhistamine + O2 => H+ + H2O2 + methylimidazole-acetaldehyde + NH3  (cytosol)
   Genes: AOC1 or MAOB or AOC3 or AOC2 or MAOA

11. 3-Methylimidazole acetaldehyde:NAD+ oxidoreductase, EC 1.2.1.5
   H2O + methylimidazole-acetaldehyde + NAD+ => 2 H+ + methylimidazoleacetic acid + NADH  (cytosol)
   Genes: ALDH3B1 or ALDH3A1 or ALDH3B2 or ALDH1A3

12. amine oxidase copper containing (histamine), EC 1.4.3.21, 1.4.3.22
   H2O + histamine + O2 => H+ + H2O2 + imidazole-4-acetaldehyde + NH3  (cytosol)
   Genes: AOC1 or AOC3 or AOC2

13. Imidazole acetaldehyde:NAD+ oxidoreductase, EC 1.2.1.3
   H2O + imidazole-4-acetaldehyde + NAD+ => 2 H+ + imidazole-4-acetate + NADH  (cytosol)
   Genes: ALDH3A2 or ALDH2 or ALDH1B1 or ALDH9A1 or ALDH7A1

14. L-histidine ammonia-lyase (urocanate-forming), EC 4.3.1.3
   histidine => H+ + NH3 + urocanate  (cytosol)
   Genes: HAL
   Evidence: PMID 9432011

15. 4,5-Dihydro-4-oxo-5-imidazolepropanoate hydro-lyase, EC 4.2.1.49
   H2O + urocanate => 4-imidazolone-5-propanoate  (cytosol)
   Genes: UROC1
   Evidence: PMID 14702039

16. 4-imidazolone-5-propanoate amidohydrolase, EC 3.5.2.7
   4-imidazolone-5-propanoate + H2O => H+ + N-formimino-L-glutamate  (cytosol)
   Genes: AMDHD1
   Evidence: PMID 13739526, 13914653

17. GSH to S-[2-carboxy-1-(1H-imidazol-4-yl)ethyl]glutathione conversion, EC 2.5.1.-
   GSH + urocanate <=> S-[2-carboxy-1-(1H-imidazol-4-yl)ethyl]glutathione  (cytosol)
   Genes: ARID4B or UBIAD1
   Evidence: PMID 11669511

18. Formation of homocarnosine, EC 6.3.2.11
   4-aminobutyrate + ATP + histidine => AMP + H+ + homocarnosine + PPi  (cytosol)
   Genes: CARNS1
   Evidence: PMID 448355, 487087

19. Hydrolysis of homocarnosine, EC 3.4.13.18, 3.4.13.20
   H2O + homocarnosine => 4-aminobutyrate + histidine  (cytosol)
   Genes: CNDP2 or CNDP1
   Evidence: PMID 2334521, 4026801

20. Formation of Methyl-Histidine, EC 2.1.1.-
   histidine + SAM <=> H+ + SAH + 3-Methylhistidine  (cytosol)
   Evidence: PMID 21962087

Genes: NAA10, HDC, HNMT, AOC1, MAOB, AOC3, AOC2, MAOA, ALDH3B1, ALDH3A1, ALDH3B2, ALDH1A3, HAL, CARNS1, CNDP2, CNDP1, FTCD, AMDHD1, UROC1, SIRT6, SIRT1, SIRT5, OARD1, ACY3, MACROD1, SIRT3, NTAQ1, NTAN1, SIRT7, ARID4B, UBIAD1, ELOVL1, ELOVL3, ELOVL7, ELOVL2, SIRT2, NAAA, MACROD2, ALDH3A2, ALDH2, ALDH1B1, ALDH9A1, ALDH7A1